Pathway: Metabolic pathways - Paraperibacillus marinus (part 2 of 4)
KEGG pathway pmaf01100
Organism: Paraperibacillus marinus (Prokaryotes > Bacteria > Bacilli > Paraperibacillus)
Genes are placed on KEGG's reference pathway by orthology. The organism may not use every step.
Only part of this genome's gene assignments is listed here.

Shikimate pathway, phosphoenolpyruvate + erythrose-4P => chorismate (module M00022, complete in this genome):
3) 3-Dehydroquinate <=> 3-Dehydroshikimate. 3-Dehydroquinate <=> 3-Dehydroshikimate + H2O (R03084, EC 4.2.1.10). Catalysed by 3-dehydroquinate dehydratase II: aroQ (V1498_07105).
4) 3-Dehydroshikimate <=> Shikimate. Shikimate + NADP+ <=> 3-Dehydroshikimate + NADPH + H+ (R02413, EC 1.1.1.25). Catalysed by shikimate dehydrogenase: aroE (V1498_06185).
5) Shikimate <=> Shikimate 3-phosphate. Reaction R02412.
6) Shikimate 3-phosphate <=> 5-O-(1-Carboxyvinyl)-3-phosphoshikimate. Phosphoenolpyruvate + Shikimate 3-phosphate <=> Orthophosphate + 5-O-(1-Carboxyvinyl)-3-phosphoshikimate (R03460, EC 2.5.1.19). Catalysed by 3-phosphoshikimate 1-carboxyvinyltransferase: aroA (V1498_08005).
7) 5-O-(1-Carboxyvinyl)-3-phosphoshikimate <=> Chorismate. 5-O-(1-Carboxyvinyl)-3-phosphoshikimate <=> Chorismate + Orthophosphate (R01714, EC 4.2.3.5). Catalysed by chorismate synthase: aroC (V1498_07980).

Citrate cycle, second carbon oxidation, 2-oxoglutarate => oxaloacetate (module M00011, complete in this genome):
1) 2-Oxoglutarate + Enzyme N6-(lipoyl)lysine => [Dihydrolipoyllysine-residue succinyltransferase] S-succinyldihydrolipoyllysine. 2-Oxoglutarate + Thiamin diphosphate <=> 3-Carboxy-1-hydroxypropyl-ThPP + CO2 (R00621, EC 1.2.4.2). Catalysed by 2-oxoglutarate dehydrogenase E1 component: sucA (V1498_08760). Then: 3-Carboxy-1-hydroxypropyl-ThPP + Enzyme N6-(lipoyl)lysine <=> [Dihydrolipoyllysine-residue succinyltransferase] S-succinyldihydrolipoyllysine + Thiamin diphosphate (R03316, EC 1.2.4.2). Catalysed by 2-oxoglutarate dehydrogenase E1 component: sucA. Alternatively: 2-Oxoglutarate + Enzyme N6-(lipoyl)lysine <=> [Dihydrolipoyllysine-residue succinyltransferase] S-succinyldihydrolipoyllysine + CO2 (R01700, EC 1.2.4.2). Catalysed by 2-oxoglutarate dehydrogenase E1 component: sucA.
2) [Dihydrolipoyllysine-residue succinyltransferase] S-succinyldihydrolipoyllysine => Succinyl-CoA + Enzyme N6-(dihydrolipoyl)lysine. Succinyl-CoA + Enzyme N6-(dihydrolipoyl)lysine <=> CoA + [Dihydrolipoyllysine-residue succinyltransferase] S-succinyldihydrolipoyllysine (R02570, EC 2.3.1.61). Catalysed by 2-oxoglutarate dehydrogenase E2 component (dihydrolipoamide succinyltransferase): odhB (V1498_08765).
3) Enzyme N6-(dihydrolipoyl)lysine <=> Enzyme N6-(lipoyl)lysine. Reaction R07618.
  Alternative to steps 1-2: 2-Oxoglutarate <=> Succinyl-CoA. 2 Reduced ferredoxin + Succinyl-CoA + CO2 + 2 H+ <=> 2 Oxidized ferredoxin + 2-Oxoglutarate + CoA (R01197, EC 1.2.7.11, 1.2.7.3). Catalysed by 2-oxoglutarate/2-oxoacid ferredoxin oxidoreductase subunit alpha: V1498_13940.
4) Succinyl-CoA <=> Succinate. ATP + Succinate + CoA <=> ADP + Orthophosphate + Succinyl-CoA (R00405, EC 6.2.1.5). Catalysed by succinyl-CoA synthetase alpha subunit: sucD (V1498_14410); succinyl-CoA synthetase beta subunit: sucC (V1498_14415).
5) Succinate <=> Fumarate. Quinone + Succinate <=> Hydroquinone + Fumarate (R02164, EC 1.3.5.1). Catalysed by succinate dehydrogenase flavoprotein subunit: sdhA (V1498_05405); succinate dehydrogenase iron-sulfur subunit: sdhB (V1498_05410).
6) Fumarate <=> (S)-Malate. (S)-Malate <=> Fumarate + H2O (R01082, EC 4.2.1.2). Catalysed by fumarate hydratase, class I: V1498_03995; fumarate hydratase, class II: fumC (V1498_16905).
7) (S)-Malate <=> Oxaloacetate. (S)-Malate + NAD+ <=> Oxaloacetate + NADH + H+ (R00342, EC 1.1.1.37). Catalysed by malate dehydrogenase: mdh (V1498_05170).

Pentose phosphate pathway, non-oxidative phase, fructose-6P => ribose-5P (module M00007, complete in this genome):
1) D-Fructose 6-phosphate + D-Glyceraldehyde 3-phosphate <=> D-Erythrose 4-phosphate + D-Xylulose 5-phosphate (R01067, EC 2.2.1.1). Catalysed by transketolase: tkt (V1498_13685).
2) D-Erythrose 4-phosphate + D-Fructose 6-phosphate <=> Sedoheptulose 7-phosphate + D-Glyceraldehyde 3-phosphate. Sedoheptulose 7-phosphate + D-Glyceraldehyde 3-phosphate <=> D-Erythrose 4-phosphate + D-Fructose 6-phosphate (R08575, EC 2.2.1.2). Catalysed by transaldolase: fsa (V1498_21185).
3) Sedoheptulose 7-phosphate + D-Glyceraldehyde 3-phosphate <=> D-Ribose 5-phosphate + D-Xylulose 5-phosphate (R01641, EC 2.2.1.1). Catalysed by transketolase: tkt.
4) D-Xylulose 5-phosphate <=> D-Ribulose 5-phosphate. D-Ribulose 5-phosphate <=> D-Xylulose 5-phosphate (R01529, EC 5.1.3.1). Catalysed by ribulose-phosphate 3-epimerase: rpe (V1498_14600).
5) D-Ribulose 5-phosphate <=> D-Ribose 5-phosphate. D-Ribose 5-phosphate <=> D-Ribulose 5-phosphate (R01056, EC 5.3.1.6). Catalysed by ribose 5-phosphate isomerase A: rpiA (V1498_10585); ribose 5-phosphate isomerase B: rpiB (V1498_21110).

Histidine degradation, histidine => N-formiminoglutamate => glutamate (module M00045, complete in this genome):
1) L-Histidine <=> Urocanate. L-Histidine <=> Urocanate + Ammonia (R01168, EC 4.3.1.3). Catalysed by histidine ammonia-lyase: hutH (V1498_08740).
2) Urocanate <=> 4-Imidazolone-5-propanoate. 4-Imidazolone-5-propanoate <=> Urocanate + H2O (R02914, EC 4.2.1.49). Catalysed by urocanate hydratase: hutU (V1498_08745).
3) 4-Imidazolone-5-propanoate <=> N-Formimino-L-glutamate. 4-Imidazolone-5-propanoate + H2O <=> N-Formimino-L-glutamate (R02288, EC 3.5.2.7). Catalysed by imidazolonepropionase: hutI (V1498_08750).
4) N-Formimino-L-glutamate <=> N-Formyl-L-glutamate. Reaction R02286.
5) N-Formyl-L-glutamate <=> L-Glutamate. Reaction R00525.
  Alternative to steps 4-5: N-Formimino-L-glutamate <=> L-Glutamate. N-Formimino-L-glutamate + H2O <=> L-Glutamate + Formamide (R02285, EC 3.5.3.8). Catalysed by formiminoglutamase: hutG (V1498_03640).

Leucine biosynthesis, 2-oxoisovalerate => 2-oxoisocaproate (module M00432, complete in this genome):
1) 3-Methyl-2-oxobutanoic acid + Acetyl-CoA <=> alpha-Isopropylmalate. alpha-Isopropylmalate + CoA <=> Acetyl-CoA + 3-Methyl-2-oxobutanoic acid + H2O (R01213, EC 2.3.3.13). Catalysed by 2-isopropylmalate synthase: V1498_05495.
2) alpha-Isopropylmalate => (2R,3S)-3-Isopropylmalate. alpha-Isopropylmalate <=> 2-Isopropylmaleate + H2O (R03968, EC 4.2.1.33). Catalysed by 3-isopropylmalate/(R)-2-methylmalate dehydratase large subunit: leuC (V1498_05505); 3-isopropylmalate/(R)-2-methylmalate dehydratase small subunit: leuD (V1498_05510). Then: (2R,3S)-3-Isopropylmalate <=> 2-Isopropylmaleate + H2O (R04001, EC 4.2.1.33). Catalysed by 3-isopropylmalate/(R)-2-methylmalate dehydratase large subunit: leuC; 3-isopropylmalate/(R)-2-methylmalate dehydratase small subunit: leuD.
3) (2R,3S)-3-Isopropylmalate <=> 4-Methyl-2-oxopentanoate. (2R,3S)-3-Isopropylmalate + NAD+ <=> (2S)-2-Isopropyl-3-oxosuccinate + NADH + H+ (R04426, EC 1.1.1.85). Catalysed by 3-isopropylmalate dehydrogenase: leuB (V1498_05500). Then: 4-Methyl-2-oxopentanoate + CO2 <=> (2S)-2-Isopropyl-3-oxosuccinate (R01652). Non-enzymatic.

Glycogen biosynthesis, glucose-1P => glycogen/starch (module M00854, complete in this genome):
1) D-Glucose 1-phosphate <=> UDP-glucose. UTP + D-Glucose 1-phosphate <=> Diphosphate + UDP-glucose (R00289, EC 2.7.7.9). Catalysed by UTP--glucose-1-phosphate uridylyltransferase: galU (V1498_10455), galU (V1498_15585), galU (V1498_20635).
2) UDP-glucose <=> Amylose. Reaction R00292.
3) From the substrate of step 1: D-Glucose 1-phosphate <=> ADP-glucose. ATP + D-Glucose 1-phosphate <=> Diphosphate + ADP-glucose (R00948, EC 2.7.7.27). Catalysed by glucose-1-phosphate adenylyltransferase: V1498_04445.
4) ADP-glucose <=> Amylose. ADP-glucose + Amylose <=> ADP + Amylose (R02421, EC 2.4.1.21). Catalysed by starch synthase: glgA (V1498_04455).
5) Amylose <=> Starch (R02110, EC 2.4.1.18). Catalysed by 1,4-alpha-glucan branching enzyme: glgB (V1498_04440).

UDP-MurNAc biosynthesis, Fru-6P => UDP-MurNAc (module M00995, complete in this genome):
1) D-Fructose 6-phosphate <=> D-Glucosamine 6-phosphate. Reaction R00768.
2) D-Glucosamine 6-phosphate <=> alpha-D-Glucosamine 1-phosphate. Reaction R02060.
3) alpha-D-Glucosamine 1-phosphate <=> N-Acetyl-alpha-D-glucosamine 1-phosphate. Acetyl-CoA + alpha-D-Glucosamine 1-phosphate <=> CoA + N-Acetyl-alpha-D-glucosamine 1-phosphate (R05332, EC 2.3.1.157). Catalysed by bifunctional UDP-N-acetylglucosamine pyrophosphorylase / glucosamine-1-phosphate N-acetyltransferase: glmU (V1498_00285).
4) N-Acetyl-alpha-D-glucosamine 1-phosphate <=> UDP-N-acetyl-alpha-D-glucosamine. UTP + N-Acetyl-alpha-D-glucosamine 1-phosphate <=> Diphosphate + UDP-N-acetyl-alpha-D-glucosamine (R00416, EC 2.7.7.23). Catalysed by bifunctional UDP-N-acetylglucosamine pyrophosphorylase / glucosamine-1-phosphate N-acetyltransferase: glmU.
5) UDP-N-acetyl-alpha-D-glucosamine <=> UDP-N-acetyl-3-(1-carboxyvinyl)-D-glucosamine. Reaction R00660.
6) UDP-N-acetyl-3-(1-carboxyvinyl)-D-glucosamine <=> UDP-N-acetylmuramate. UDP-N-acetylmuramate + NAD+ <=> UDP-N-acetyl-3-(1-carboxyvinyl)-D-glucosamine + NADH + H+ (R03191, EC 1.3.1.98). Catalysed by UDP-N-acetylmuramate dehydrogenase: murB (V1498_14820). Alternatively: UDP-N-acetylmuramate + NADP+ <=> UDP-N-acetyl-3-(1-carboxyvinyl)-D-glucosamine + NADPH + H+ (R03192, EC 1.3.1.98). Catalysed by UDP-N-acetylmuramate dehydrogenase: murB.

Formaldehyde assimilation, ribulose monophosphate pathway (module M00345, complete in this genome):
1) D-Ribulose 5-phosphate + Formaldehyde <=> D-arabino-Hex-3-ulose 6-phosphate (R05338, EC 4.1.2.43). Catalysed by 3-hexulose-6-phosphate synthase: hxlA (V1498_13740).
2) D-arabino-Hex-3-ulose 6-phosphate <=> D-Fructose 6-phosphate (R05339, EC 5.3.1.27). Catalysed by 6-phospho-3-hexuloisomerase: hxlB (V1498_13745).
3) D-Fructose 6-phosphate <=> D-Fructose 1,6-bisphosphate. Reaction R00756 (pfkA), as in step 3 of module M00001.
4) D-Fructose 1,6-bisphosphate <=> D-Glyceraldehyde 3-phosphate. Reaction R01068.

Pantothenate biosynthesis, valine/L-aspartate => pantothenate (module M00119, complete in this genome):
1) L-Valine <=> 3-Methyl-2-oxobutanoic acid. Reaction R01214.
2) 3-Methyl-2-oxobutanoic acid <=> 2-Dehydropantoate. 5,10-Methylenetetrahydrofolate + 3-Methyl-2-oxobutanoic acid + H2O <=> Tetrahydrofolate + 2-Dehydropantoate (R01226, EC 2.1.2.11). Catalysed by 3-methyl-2-oxobutanoate hydroxymethyltransferase: panB (V1498_08100).
3) 2-Dehydropantoate <=> (R)-Pantoate. Reaction R02472.
4) New starting compound: L-Aspartate <=> beta-Alanine. L-Aspartate <=> beta-Alanine + CO2 (R00489, EC 4.1.1.11). Catalysed by aspartate 1-decarboxylase: panD (V1498_08110).
5) (R)-Pantoate + beta-Alanine <=> Pantothenate. ATP + (R)-Pantoate + beta-Alanine <=> AMP + Diphosphate + Pantothenate (R02473, EC 6.3.2.1). Catalysed by pantoate--beta-alanine ligase: panC (V1498_08105).

Coenzyme A biosynthesis, pantothenate => CoA (module M00120, complete in this genome):
1) Pantothenate <=> D-4'-Phosphopantothenate. ATP + Pantothenate <=> ADP + D-4'-Phosphopantothenate (R03018, EC 2.7.1.33). Catalysed by type II pantothenate kinase: coaW (V1498_11685).
2) D-4'-Phosphopantothenate <=> (R)-4'-Phosphopantothenoyl-L-cysteine. Reaction R04230 or R04231.
3) (R)-4'-Phosphopantothenoyl-L-cysteine <=> Pantetheine 4'-phosphate. Reaction R03269.
4) Pantetheine 4'-phosphate <=> Dephospho-CoA. ATP + Pantetheine 4'-phosphate <=> Diphosphate + Dephospho-CoA (R03035, EC 2.7.7.3). Catalysed by pantetheine-phosphate adenylyltransferase: coaD (V1498_14935).
5) Dephospho-CoA <=> CoA. ATP + Dephospho-CoA <=> ADP + CoA (R00130, EC 2.7.1.24). Catalysed by dephospho-CoA kinase: coaE (V1498_05200).

Assimilatory sulfate reduction, sulfate => H2S (module M00176, complete in this genome):
1) Sulfate <=> Adenylyl sulfate. ATP + Sulfate <=> Diphosphate + Adenylyl sulfate (R00529, EC 2.7.7.4). Catalysed by sulfate adenylyltransferase: sat (V1498_04095).
2) Adenylyl sulfate <=> 3'-Phosphoadenylyl sulfate. ATP + Adenylyl sulfate <=> ADP + 3'-Phosphoadenylyl sulfate (R00509, EC 2.7.1.25). Catalysed by adenylylsulfate kinase: cysC (V1498_04100).
3) 3'-Phosphoadenylyl sulfate <=> Sulfite. Reaction R02021.
4) Sulfite <=> Hydrogen sulfide. Hydrogen sulfide + 3 NADP+ + 3 H2O <=> Sulfite + 3 NADPH + 3 H+ (R00858, EC 1.8.1.2). Catalysed by sulfite reductase (NADPH) hemoprotein beta-component: cysI (V1498_11745).

Cysteine biosynthesis, serine => cysteine (module M00021, complete in this genome):
1) L-Serine <=> O-Acetyl-L-serine. L-Serine + Acetyl-CoA <=> O-Acetyl-L-serine + CoA (R00586, EC 2.3.1.30). Catalysed by serine O-acetyltransferase: cysE (V1498_00560).
2) O-Acetyl-L-serine + Hydrogen sulfide <=> L-Cysteine. O-Acetyl-L-serine + Hydrogen sulfide <=> L-Cysteine + Acetate (R00897, EC 2.5.1.47). Catalysed by cysteine synthase: cysK (V1498_00400), cysK (V1498_04665).

Adenine ribonucleotide biosynthesis, IMP => ADP,ATP (module M00049, complete in this genome):
1) IMP <=> N6-(1,2-Dicarboxyethyl)-AMP. Reaction R01135.
2) N6-(1,2-Dicarboxyethyl)-AMP <=> AMP. N6-(1,2-Dicarboxyethyl)-AMP <=> Fumarate + AMP (R01083, EC 4.3.2.2). Catalysed by adenylosuccinate lyase: purB.
3) AMP => ADP. Reaction R00127 or R00333.
4) ADP <=> ATP. ATP + NDP <=> ADP + Nucleoside triphosphate (R00331, EC 2.7.4.6). Catalysed by nucleoside-diphosphate kinase: ndk.

Proline metabolism (module M00972, complete in this genome):
1) L-Ornithine <=> L-Glutamate 5-semialdehyde. Reaction R00667.
2) L-Glutamate 5-semialdehyde <=> (S)-1-Pyrroline-5-carboxylate. L-Glutamate 5-semialdehyde <=> (S)-1-Pyrroline-5-carboxylate + H2O (R03314). Non-enzymatic.
3) (S)-1-Pyrroline-5-carboxylate <=> L-Proline. L-Proline + NAD+ <=> (S)-1-Pyrroline-5-carboxylate + NADH + H+ (R01248, EC 1.5.1.2). Catalysed by pyrroline-5-carboxylate reductase: proC (V1498_07485), proC (V1498_18400). Alternatively: L-Proline + NADP+ <=> (S)-1-Pyrroline-5-carboxylate + NADPH + H+ (R01251, EC 1.5.1.2). Catalysed by pyrroline-5-carboxylate reductase: proC.
4) L-Proline <=> (S)-1-Pyrroline-5-carboxylate. Reaction R01253.

Thiamine salvage pathway, HMP/HET => TMP (module M00899, complete in this genome):
1) 5-(2-Hydroxyethyl)-4-methylthiazole <=> 4-Methyl-5-(2-phosphooxyethyl)thiazole. ATP + 5-(2-Hydroxyethyl)-4-methylthiazole <=> ADP + 4-Methyl-5-(2-phosphooxyethyl)thiazole (R04448, EC 2.7.1.50). Catalysed by hydroxyethylthiazole kinase: thiM (V1498_09590).
2) New starting compound: 4-Amino-5-hydroxymethyl-2-methylpyrimidine <=> 4-Amino-2-methyl-5-(phosphooxymethyl)pyrimidine. Reaction R03471.
3) 4-Amino-2-methyl-5-(phosphooxymethyl)pyrimidine <=> 4-Amino-5-hydroxymethyl-2-methylpyrimidine diphosphate. Reaction R04509.
4) 4-Amino-5-hydroxymethyl-2-methylpyrimidine diphosphate + 4-Methyl-5-(2-phosphooxyethyl)thiazole <=> Thiamin monophosphate. 4-Amino-5-hydroxymethyl-2-methylpyrimidine diphosphate + 4-Methyl-5-(2-phosphooxyethyl)thiazole <=> Diphosphate + Thiamin monophosphate (R03223, EC 2.5.1.3). Catalysed by thiamine-phosphate pyrophosphorylase: thiE (V1498_09580).

GDP-L-Fuc biosynthesis, GDP-Man => GDP-L-Fuc (module M01016, complete in this genome):
1) GDP-mannose <=> GDP-4-dehydro-6-deoxy-D-mannose. GDP-mannose <=> GDP-4-dehydro-6-deoxy-D-mannose + H2O (R00888, EC 4.2.1.47). Catalysed by GDPmannose 4,6-dehydratase: gmd (V1498_20620).
2) GDP-4-dehydro-6-deoxy-D-mannose <=> GDP-L-fucose. GDP-L-fucose + NADP+ <=> GDP-4-dehydro-6-deoxy-D-mannose + NADPH + H+ (R05692, EC 1.1.1.271). Catalysed by GDP-L-fucose synthase: fcl (V1498_20625).

Pentose phosphate pathway (Pentose phosphate cycle) (module M00004, partly present):
1) beta-D-Glucose 6-phosphate <=> D-Glucono-1,5-lactone 6-phosphate. beta-D-Glucose 6-phosphate + NADP+ <=> D-Glucono-1,5-lactone 6-phosphate + NADPH + H+ (R02736, EC 1.1.1.363, 1.1.1.49). Catalysed by glucose-6-phosphate 1-dehydrogenase: zwf (V1498_07470). Alternatively: beta-D-Glucose 6-phosphate + NAD+ <=> D-Glucono-1,5-lactone 6-phosphate + NADH + H+ (R10907, EC 1.1.1.363). Catalysed by glucose-6-phosphate 1-dehydrogenase: zwf.
2) D-Glucono-1,5-lactone 6-phosphate <=> 6-Phospho-D-gluconate. Reaction R02035.
3) 6-Phospho-D-gluconate <=> D-Ribulose 5-phosphate. 6-Phospho-D-gluconate + NADP+ <=> D-Ribulose 5-phosphate + CO2 + NADPH + H+ (R01528, EC 1.1.1.44). Catalysed by 6-phosphogluconate dehydrogenase: gndA (V1498_07450), gnd (V1498_09795). Alternatively: 6-Phospho-D-gluconate + NAD+ <=> D-Ribulose 5-phosphate + CO2 + NADH + H+ (R10221, EC 1.1.1.343). Catalysed by 6-phosphogluconate dehydrogenase: gndA, gnd.
4) D-Ribulose 5-phosphate <=> D-Xylulose 5-phosphate. Reaction R01529 (rpe), as in step 4 of module M00007.
5) From the product of step 3: D-Ribulose 5-phosphate <=> D-Ribose 5-phosphate. Reaction R01056 (rpiA, rpiB), as in step 5 of module M00007.
6) D-Ribose 5-phosphate + D-Xylulose 5-phosphate <=> Sedoheptulose 7-phosphate + D-Glyceraldehyde 3-phosphate. Reaction R01641 (tkt), as in step 3 of module M00007.
7) Sedoheptulose 7-phosphate + D-Glyceraldehyde 3-phosphate <=> D-Erythrose 4-phosphate + D-Fructose 6-phosphate. Reaction R08575 (fsa), as in step 2 of module M00007.
8) D-Erythrose 4-phosphate + D-Xylulose 5-phosphate <=> D-Fructose 6-phosphate + D-Glyceraldehyde 3-phosphate. Reaction R01067 (tkt), as in step 1 of module M00007.
9) D-Fructose 6-phosphate <=> alpha-D-Glucose 6-phosphate. Reaction R13199 (V1498_17845), as in step 2 of module M00001.
10) alpha-D-Glucose 6-phosphate <=> beta-D-Glucose 6-phosphate (R02739, EC 5.3.1.9). Catalysed by glucose-6-phosphate isomerase: V1498_17845.

Reductive citrate cycle (Arnon-Buchanan cycle) (module M00173, partly present):
1) Acetyl-CoA <=> Pyruvate. 2 Reduced ferredoxin + Acetyl-CoA + CO2 + 2 H+ <=> 2 Oxidized ferredoxin + Pyruvate + CoA (R01196, EC 1.2.7.11). Catalysed by 2-oxoglutarate/2-oxoacid ferredoxin oxidoreductase subunit alpha: V1498_13940.
2) Pyruvate <=> Phosphoenolpyruvate. Reaction R00199 or R00206.
3) Phosphoenolpyruvate <=> Oxaloacetate. Reaction R00345.
  Alternative to steps 2-3: Pyruvate <=> Oxaloacetate. ATP + Pyruvate + HCO3- <=> ADP + Orthophosphate + Oxaloacetate (R00344, EC 6.4.1.1). Catalysed by pyruvate carboxylase: pyc (V1498_15045).
4) Oxaloacetate <=> (S)-Malate. Reaction R00342 (mdh), as in step 7 of module M00011.
5) (S)-Malate <=> Fumarate. Reaction R01082 (V1498_03995, fumC), as in step 6 of module M00011.
6) Fumarate <=> Succinate. Reaction R02164 (sdhA, sdhB), as in step 5 of module M00011.
7) Succinate <=> Succinyl-CoA. Reaction R00405 (sucD, sucC), as in step 4 of module M00011.
8) Succinyl-CoA <=> 2-Oxoglutarate. Reaction R01197 (V1498_13940), as in the alternative to steps 1-2 of module M00011.
9) 2-Oxoglutarate <=> Isocitrate. Reaction R00267 (icd), as in step 3 of module M00010.
10) Isocitrate <=> cis-Aconitate. Reaction R01900 (acnA), as in step 2 of module M00010.
11) cis-Aconitate <=> Citrate. Reaction R01325 (acnA), as in step 2 of module M00010.
12) Citrate <=> (3S)-Citryl-CoA. Reaction R01322.
13) (3S)-Citryl-CoA <=> Oxaloacetate + Acetyl-CoA. Reaction R00354.

Tetrahydrofolate biosynthesis, GTP => THF (module M00126, partly present):
1) GTP <=> Formamidopyrimidine nucleoside triphosphate. Reaction R00428 (folE), as in step 1 of module M00988.
2) Formamidopyrimidine nucleoside triphosphate <=> 2,5-Diaminopyrimidine nucleoside triphosphate. Reaction R05046 (folE), as in step 2 of module M00988.
3) 2,5-Diaminopyrimidine nucleoside triphosphate <=> 2,5-Diamino-6-(5'-triphosphoryl-3',4'-trihydroxy-2'-oxopentyl)-amino-4-oxopyrimidine. Reaction R05048 (folE), as in step 3 of module M00988.
4) 2,5-Diamino-6-(5'-triphosphoryl-3',4'-trihydroxy-2'-oxopentyl)-amino-4-oxopyrimidine <=> 7,8-Dihydroneopterin 3'-triphosphate. Reaction R04639 (folE), as in step 4 of module M00988.
5) 7,8-Dihydroneopterin 3'-triphosphate <=> Dihydroneopterin phosphate. Reaction R04638.
6) Dihydroneopterin phosphate <=> 7,8-Dihydroneopterin. Reaction R04621.
  Alternative to steps 5-6: 7,8-Dihydroneopterin 3'-triphosphate <=> 7,8-Dihydroneopterin. 7,8-Dihydroneopterin 3'-triphosphate + 3 H2O <=> 7,8-Dihydroneopterin + 3 Orthophosphate (R04620, EC 3.1.3.1). Catalysed by alkaline phosphatase: V1498_20835.
7) 7,8-Dihydroneopterin <=> 6-(Hydroxymethyl)-7,8-dihydropterin. 7,8-Dihydroneopterin <=> Glycolaldehyde + 6-(Hydroxymethyl)-7,8-dihydropterin (R03504, EC 4.1.2.25). Catalysed by 7,8-dihydroneopterin aldolase/epimerase/oxygenase: folB (V1498_00410).
8) 6-(Hydroxymethyl)-7,8-dihydropterin <=> 6-Hydroxymethyl-7,8-dihydropterin diphosphate. ATP + 6-(Hydroxymethyl)-7,8-dihydropterin <=> AMP + 6-Hydroxymethyl-7,8-dihydropterin diphosphate (R03503, EC 2.7.6.3). Catalysed by 2-amino-4-hydroxy-6-hydroxymethyldihydropteridine diphosphokinase: folK (V1498_00415).
9) From the product of step 7: 6-(Hydroxymethyl)-7,8-dihydropterin <=> Dihydropteroate. 6-(Hydroxymethyl)-7,8-dihydropterin + 4-Aminobenzoate <=> Dihydropteroate + H2O (R03066, EC 2.5.1.15). Catalysed by dihydropteroate synthase: folP (V1498_00405).
10) From the product of step 8: 6-Hydroxymethyl-7,8-dihydropterin diphosphate <=> Dihydropteroate. 6-Hydroxymethyl-7,8-dihydropterin diphosphate + 4-Aminobenzoate <=> Diphosphate + Dihydropteroate (R03067, EC 2.5.1.15). Catalysed by dihydropteroate synthase: folP.
11) Dihydropteroate <=> Dihydrofolate. Reaction R02237.
12) Dihydrofolate <=> Tetrahydrofolate. Reaction R00936 or R00939.

Heme biosynthesis, plants and bacteria, glutamate => heme (module M00121, partly present):
1) L-Glutamate <=> L-Glutamyl-tRNA(Glu). tRNA(Glu) + L-Glutamate + ATP <=> L-Glutamyl-tRNA(Glu) + Diphosphate + AMP (R05578, EC 6.1.1.24). Catalysed by nondiscriminating glutamyl-tRNA synthetase: gltX (V1498_00555).
2) L-Glutamyl-tRNA(Glu) <=> (S)-4-Amino-5-oxopentanoate. L-Glutamyl-tRNA(Glu) + NADPH + H+ <=> (S)-4-Amino-5-oxopentanoate + tRNA(Glu) + NADP+ (R04109, EC 1.2.1.70). Catalysed by glutamyl-tRNA reductase: hemA (V1498_05575).
3) (S)-4-Amino-5-oxopentanoate <=> 5-Aminolevulinate. Reaction R02272.
4) 5-Aminolevulinate <=> Porphobilinogen. 2 5-Aminolevulinate <=> Porphobilinogen + 2 H2O (R00036, EC 4.2.1.24). Catalysed by porphobilinogen synthase: hemB (V1498_05595).
5) Porphobilinogen <=> Hydroxymethylbilane. 4 Porphobilinogen + H2O <=> Hydroxymethylbilane + 4 Ammonia (R00084, EC 2.5.1.61). Catalysed by hydroxymethylbilane synthase: hemC (V1498_05585).
6) Hydroxymethylbilane <=> Uroporphyrinogen III. Reaction R03165.
7) Uroporphyrinogen III <=> Coproporphyrinogen III. Uroporphyrinogen III <=> Coproporphyrinogen III + 4 CO2 (R03197, EC 4.1.1.37). Catalysed by uroporphyrinogen decarboxylase: hemE (V1498_16740).
8) Coproporphyrinogen III <=> Protoporphyrinogen IX. Reaction R03220 or R06895.
9) Protoporphyrinogen IX <=> Protoporphyrin. Protoporphyrinogen IX + 3 Oxygen <=> Protoporphyrin + 3 Hydrogen peroxide (R03222, EC 1.3.3.4). Catalysed by protoporphyrinogen/coproporphyrinogen III oxidase: hemY (V1498_16730).
10) Protoporphyrin <=> Heme. Protoporphyrin + Fe2+ <=> Heme + 2 H+ (R00310, EC 4.98.1.1). Catalysed by protoporphyrin/coproporphyrin ferrochelatase: hemH (V1498_16735).

Heme biosynthesis, bacteria, glutamyl-tRNA => coproporphyrin III => heme (module M00926, partly present):
1) L-Glutamyl-tRNA(Glu) <=> (S)-4-Amino-5-oxopentanoate. Reaction R04109 (hemA), as in step 2 of module M00121.
2) (S)-4-Amino-5-oxopentanoate <=> 5-Aminolevulinate. Reaction R02272.
3) 5-Aminolevulinate <=> Porphobilinogen. Reaction R00036 (hemB), as in step 4 of module M00121.
4) Porphobilinogen <=> Hydroxymethylbilane. Reaction R00084 (hemC), as in step 5 of module M00121.
5) Hydroxymethylbilane <=> Uroporphyrinogen III. Reaction R03165.
6) Uroporphyrinogen III <=> Coproporphyrinogen III. Reaction R03197 (hemE), as in step 7 of module M00121.
7) Coproporphyrinogen III <=> Coproporphyrin III. Coproporphyrinogen III + 3 Oxygen <=> Coproporphyrin III + 3 Hydrogen peroxide (R04178, EC 1.3.3.15). Catalysed by protoporphyrinogen/coproporphyrinogen III oxidase: hemY.
8) Coproporphyrin III <=> Fe-coproporphyrin III. Fe-coproporphyrin III + 2 H+ <=> Coproporphyrin III + Fe2+ (R11329, EC 4.99.1.9). Catalysed by protoporphyrin/coproporphyrin ferrochelatase: hemH.
9) Fe-coproporphyrin III <=> Heme. Reaction R11522.

Methionine biosynthesis, aspartate => homoserine => methionine (module M00017, partly present):
1) L-Aspartate <=> 4-Phospho-L-aspartate. Reaction R00480.
2) 4-Phospho-L-aspartate <=> L-Aspartate 4-semialdehyde. Reaction R02291 (asd), as in step 2 of module M00525.
3) L-Aspartate 4-semialdehyde <=> L-Homoserine. Reaction R01773 or R01775.
4) L-Homoserine <=> O-Succinyl-L-homoserine. Succinyl-CoA + L-Homoserine <=> CoA + O-Succinyl-L-homoserine (R01777, EC 2.3.1.46). Catalysed by homoserine O-succinyltransferase/O-acetyltransferase: metA (V1498_08380).
5) O-Succinyl-L-homoserine <=> L-Cystathionine. O-Succinyl-L-homoserine + L-Cysteine <=> L-Cystathionine + Succinate (R03260, EC 2.5.1.48). Catalysed by cystathionine gamma-synthase: V1498_08710.
6) From the product of step 3: L-Homoserine <=> O-Phospho-L-homoserine. ATP + L-Homoserine <=> ADP + O-Phospho-L-homoserine (R01771, EC 2.7.1.39). Catalysed by homoserine kinase: thrB (V1498_18035).
7) O-Phospho-L-homoserine <=> L-Cystathionine. Reaction R13363.
8) L-Cystathionine <=> L-Homocysteine. Reaction R01286.
9) L-Homocysteine <=> L-Methionine. 5-Methyltetrahydrofolate + L-Homocysteine <=> Tetrahydrofolate + L-Methionine (R00946, EC 2.1.1.13). Catalysed by 5-methyltetrahydrofolate--homocysteine methyltransferase: metH (V1498_08730).

NAD biosynthesis, tryptophan => quinolinate => NAD (module M00912, partly present):
1) L-Tryptophan <=> L-Formylkynurenine. L-Tryptophan + Oxygen <=> L-Formylkynurenine (R00678, EC 1.13.11.11). Catalysed by tryptophan 2,3-dioxygenase: kynA (V1498_10960).
2) L-Formylkynurenine <=> L-Kynurenine. L-Formylkynurenine + H2O <=> Formate + L-Kynurenine (R01959, EC 3.5.1.9). Catalysed by arylformamidase: kynB (V1498_10955).
3) L-Kynurenine <=> 3-Hydroxy-L-kynurenine. Reaction R01960.
4) 3-Hydroxy-L-kynurenine <=> 3-Hydroxyanthranilate. 3-Hydroxy-L-kynurenine + H2O <=> 3-Hydroxyanthranilate + L-Alanine (R02668, EC 3.7.1.3). Catalysed by kynureninase: kynU (V1498_11015).
5) 3-Hydroxyanthranilate <=> 2-Amino-3-carboxymuconate semialdehyde. Reaction R02665.
6) 2-Amino-3-carboxymuconate semialdehyde <=> Quinolinate. Quinolinate + H2O <=> 2-Amino-3-carboxymuconate semialdehyde (R04293). Non-enzymatic.
7) Quinolinate <=> Nicotinate D-ribonucleotide. Nicotinate D-ribonucleotide + Diphosphate + CO2 <=> Quinolinate + 5-Phospho-alpha-D-ribose 1-diphosphate (R03348, EC 2.4.2.19). Catalysed by nicotinate-nucleotide pyrophosphorylase (carboxylating): nadC (V1498_05870).
8) Nicotinate D-ribonucleotide <=> Deamino-NAD+. Reaction R03005.
9) Deamino-NAD+ <=> NAD+. ATP + Deamino-NAD+ + Ammonia <=> AMP + Diphosphate + NAD+ (R00189, EC 6.3.1.5). Catalysed by NAD+ synthase: nadE (V1498_09220).

Methylcitrate cycle (module M00982, partly present):
1) Oxaloacetate + Propanoyl-CoA <=> 2-Methylcitrate. 2-Methylcitrate + CoA <=> Propanoyl-CoA + Oxaloacetate + H2O (R00931, EC 2.3.3.5). Catalysed by 2-methylcitrate synthase: citZ.
2) 2-Methylcitrate <=> 2-Methyl-trans-aconitate. Reaction R11263.
3) 2-Methyl-trans-aconitate <=> (Z)-But-2-ene-1,2,3-tricarboxylate. Reaction R11264.
4) (Z)-But-2-ene-1,2,3-tricarboxylate <=> (2S,3R)-3-Hydroxybutane-1,2,3-tricarboxylate. (2S,3R)-3-Hydroxybutane-1,2,3-tricarboxylate <=> (Z)-But-2-ene-1,2,3-tricarboxylate + H2O (R04425, EC 4.2.1.99). Catalysed by aconitate hydratase A / 2-methylisocitrate dehydratase: acnA.
5) (2S,3R)-3-Hydroxybutane-1,2,3-tricarboxylate <=> Succinate. Reaction R00409.
6) Succinate <=> Fumarate. Reaction R02164 (sdhA, sdhB), as in step 5 of module M00011.
7) Fumarate <=> (S)-Malate. Reaction R01082 (V1498_03995, fumC), as in step 6 of module M00011.
8) (S)-Malate <=> Oxaloacetate. Reaction R00342 (mdh), as in step 7 of module M00011.

Guanine ribonucleotide biosynthesis, IMP => GDP,GTP (module M00050, partly present):
1) IMP <=> Xanthosine 5'-phosphate. Reaction R01130.
2) Xanthosine 5'-phosphate <=> GMP. ATP + Xanthosine 5'-phosphate + Ammonia <=> AMP + Diphosphate + GMP (R01230, EC 6.3.5.2). Catalysed by GMP synthase (glutamine-hydrolysing): guaA (V1498_01975). Alternatively: ATP + Xanthosine 5'-phosphate + L-Glutamine + H2O <=> AMP + Diphosphate + GMP + L-Glutamate (R01231, EC 6.3.5.2). Catalysed by GMP synthase (glutamine-hydrolysing): guaA.
3) GMP <=> GDP. ATP + GMP <=> ADP + GDP (R00332, EC 2.7.4.8). Catalysed by guanylate kinase: gmk (V1498_14655).
4) GDP <=> GTP. ATP + GDP <=> ADP + GTP (R00330, EC 2.7.4.6). Catalysed by nucleoside-diphosphate kinase: ndk.

Deoxyribonucleotide biosynthesis, ADP/GDP/CDP/UDP => dATP/dGTP/dCTP/dUTP (module M00053, partly present):
1) ADP <=> dADP. Reaction R02017.
2) dADP <=> dATP. ATP + dADP <=> ADP + dATP (R01137, EC 2.7.4.6). Catalysed by nucleoside-diphosphate kinase: ndk.
3) New starting compound: GDP <=> dGDP. Reaction R02019.
4) dGDP <=> dGTP. ATP + dGDP <=> ADP + dGTP (R01857, EC 2.7.4.6). Catalysed by nucleoside-diphosphate kinase: ndk.
5) New starting compound: CDP <=> dCDP. Reaction R02024.
6) dCDP <=> dCTP. ATP + dCDP <=> ADP + dCTP (R02326, EC 2.7.4.6). Catalysed by nucleoside-diphosphate kinase: ndk.
7) New starting compound: UDP <=> dUDP. Reaction R02018.
8) dUDP <=> dUTP. Reaction R02331 (ndk), as in step 2 of module M00938.

NAD biosynthesis, aspartate => quinolinate => NAD (module M00115, partly present):
1) L-Aspartate <=> Iminoaspartate. L-Aspartate + Oxygen <=> Iminoaspartate + Hydrogen peroxide (R00481, EC 1.4.3.16). Catalysed by L-aspartate oxidase: nadB (V1498_05865).
2) Iminoaspartate <=> Quinolinate. Quinolinate + 2 H2O + Orthophosphate <=> Iminoaspartate + Glycerone phosphate (R04292, EC 2.5.1.72). Catalysed by quinolinate synthase: nadA (V1498_05875).
3) Quinolinate <=> Nicotinate D-ribonucleotide. Reaction R03348 (nadC), as in step 7 of module M00912.
